# D-Amino acid metabolism - Klebsiella aerogenes EA1509E
KEGG pathway ear00470
Organism: Klebsiella aerogenes EA1509E (Prokaryotes > Bacteria > Enterobacteria > Klebsiella)
Genes are placed on KEGG's reference pathway by orthology. The organism may not use every step.
Class: Metabolism > Metabolism of other amino acids

Hydroxyproline degradation, trans-4-hydroxy-L-proline => 2-oxoglutarate (module M00948, complete in this genome):
1) Hydroxyproline <=> cis-4-Hydroxy-D-proline (R03296, EC 5.1.1.8). Catalysed by 4-hydroxyproline epimerase: CCG31917.
2) cis-4-Hydroxy-D-proline => 1-Pyrroline-4-hydroxy-2-carboxylate. cis-4-Hydroxy-D-proline + Acceptor <=> 1-Pyrroline-4-hydroxy-2-carboxylate + Reduced acceptor (R11428, EC 1.5.99.-). Catalysed by D-hydroxyproline dehydrogenase subunit beta: CCG31918; D-hydroxyproline dehydrogenase subunit alpha: CCG31920; D-hydroxyproline dehydrogenase subunit gamma: CCG31919.
3) 1-Pyrroline-4-hydroxy-2-carboxylate => 2,5-Dioxopentanoate. 1-Pyrroline-4-hydroxy-2-carboxylate + H2O <=> 2,5-Dioxopentanoate + Ammonia (R02280, EC 3.5.4.22). Catalysed by 1-pyrroline-4-hydroxy-2-carboxylate deaminase: CCG31915.
4) 2,5-Dioxopentanoate => 2-Oxoglutarate. 2,5-Dioxopentanoate + NADP+ + H2O <=> 2-Oxoglutarate + NADPH + H+ (R00264, EC 1.2.1.26). Catalysed by 2,5-dioxopentanoate dehydrogenase: CCG31914.

Further reactions:
* L-Arginine <=> D-Arginine (R00567, EC 5.1.1.10). Catalysed by amino-acid racemase: CCG33546.
* L-Alanine <=> D-Alanine (R00401, EC 5.1.1.1). Catalysed by alanine racemase: CCG29510, CCG32300.
* D-Alanine => D-Alanyl-D-alanine. ATP + 2 D-Alanine <=> ADP + Orthophosphate + D-Alanyl-D-alanine (R01150, EC 6.3.2.4). Catalysed by D-alanine-D-alanine ligase: CCG31507, CCG31731.
* L-Glutamine <=> D-Glutamine (R00579, EC 5.1.1.10). Catalysed by amino-acid racemase: CCG33546.
* D-Glutamine => D-Glutamate. D-Glutamine + H2O <=> D-Glutamate + Ammonia (R01579, EC 3.5.1.2). Catalysed by glutaminase: CCG30164.
* D-Glutamate => UDP-N-acetylmuramoyl-L-alanyl-D-glutamate. ATP + UDP-N-acetylmuramoyl-L-alanine + D-Glutamate <=> ADP + Orthophosphate + UDP-N-acetylmuramoyl-L-alanyl-D-glutamate (R02783, EC 6.3.2.9). Catalysed by UDP-N-acetylmuramoylalanine--D-glutamate ligase: CCG31736.
* N-Acetyl-D-glutamate <=> N-Acetyl-L-glutamate (R13097, EC 5.1.1.25). Catalysed by L-Ala-D/L-Glu epimerase / N-acetyl-D-glutamate racemase: CCG29724.
* L-Glutamate <=> D-Glutamate (R00260, EC 5.1.1.3). Catalysed by glutamate racemase: CCG32465.
* L-Serine <=> D-Serine (R00589, EC 5.1.1.10). Catalysed by amino-acid racemase: CCG33546.
* D-Serine <=> Pyruvate. D-Serine <=> Pyruvate + Ammonia (R00221, EC 4.3.1.18). Catalysed by D-serine dehydratase: CCG31911, CCG32623.
* L-Ornithine <=> D-Ornithine (R00672, EC 5.1.1.10). Catalysed by amino-acid racemase: CCG33546.
* D-Phenylalanine => Phenylpyruvate. D-Phenylalanine + H2O + Quinone <=> Phenylpyruvate + Ammonia + Hydroquinone (R01374, EC 1.4.5.1). Catalysed by D-amino-acid dehydrogenase: CCG29508, CCG30492.
* L-Cysteine <=> D-Cysteine (R00903, EC 5.1.1.10). Catalysed by amino-acid racemase: CCG33546.
* D-Cysteine => Pyruvate. D-Cysteine + H2O <=> Hydrogen sulfide + Ammonia + Pyruvate (R01874, EC 4.4.1.15). Catalysed by D-cysteine desulfhydrase: CCG29344.
* LL-2,6-Diaminoheptanedioate <=> meso-2,6-Diaminoheptanedioate (R02735, EC 5.1.1.7). Catalysed by diaminopimelate epimerase: CCG32422.
* meso-2,6-Diaminoheptanedioate => L-Lysine. meso-2,6-Diaminoheptanedioate <=> L-Lysine + CO2 (R00451, EC 4.1.1.20). Catalysed by diaminopimelate decarboxylase: CCG33548.
* L-Lysine <=> D-Lysine (R00460, EC 5.1.1.10). Catalysed by amino-acid racemase: CCG33546.

Modules complete in this genome:
* Hydroxyproline degradation, trans-4-hydroxy-L-proline => 2-oxoglutarate (M00948)
